Fructose and mannose metabolism in Escherichia coli O113 H21 str CL 3
Subsystem of AGORA2 Escherichia coli O113 H21 str CL 3, a genome-scale metabolic model of Escherichia coli O113 H21 str CL 3, version 2.01. It holds 18 reactions and 16 genes.

reaction | equation | compartment | EC | gene rule | PMID
D-Fructose 1-Phosphate D-Glyceraldehyde-3-Phosphate-Lyase | D-Fructose 1-phosphate <-> Dihydroxyacetone phosphate + D-Glyceraldehyde | cytosol | 4.1.2.13 | KEM_RS0112360 | -
L-fuculose 1-phosphate aldolase | L-Fuculose 1-phosphate <-> Dihydroxyacetone phosphate + (S)-lactaldehyde | cytosol | 4.1.2.17 | KEM_RS0111690 | -
Rhamnulose-1-phosphate aldolase | L-Rhamnulose 1-phosphate <-> Dihydroxyacetone phosphate + (S)-lactaldehyde | cytosol | 4.1.2.19 | KEM_RS0119785 | -
L-fucose isomerase | L-fucose <-> L-fuculose | cytosol | 5.3.1.25 | KEM_RS0111700 | -
L-fuculokinase | ATP + L-fuculose -> ADP + L-Fuculose 1-phosphate + proton | cytosol | 2.7.1.51 | KEM_RS0111705 | -
Hexokinase (D-Mannose:ATP) | ATP + D-Mannose -> ADP + proton + D-Mannose 6-phosphate | cytosol | 2.7.1.1, 2.7.1.7 | - | -
Mannose-6-Phosphate Isomerase | D-Mannose 6-phosphate <-> D-Fructose 6-phosphate | cytosol | 5.3.1.8 | KEM_RS0120090 or KEM_RS0116680 | -
mannitol-1-phosphate 5-dehydrogenase | D-Mannitol 1-phosphate + Nicotinamide adenine dinucleotide <-> D-Fructose 6-phosphate + proton + Nicotinamide adenine dinucleotide - reduced | cytosol | 1.1.1.17 | KEM_RS0101745 | -
sorbitol-6-phosphate dehydrogenase | Nicotinamide adenine dinucleotide + D-Sorbitol 6-phosphate <-> D-Fructose 6-phosphate + proton + Nicotinamide adenine dinucleotide - reduced | cytosol | 1.1.1.140 | KEM_RS0111220 | -
Phosphomannomutase | D-Mannose 1-phosphate <-> D-Mannose 6-phosphate | cytosol | 5.4.2.8 | KEM_RS0120095 | -
Mannose-1-Phosphate Guanylyltransferase (GDP) | GDP + proton + D-Mannose 1-phosphate -> GDP-alpha-D-mannose(2-) + hydrogenphosphate | cytosol | 2.7.7.22 | KEM_RS0120090 | -
GDP-D-Mannose Dehydratase | GDP-alpha-D-mannose(2-) -> GDP-4-dehydro-6-deoxy-alpha-D-mannose(2-) + Water | cytosol | 4.2.1.47 | KEM_RS0120070 | -
GDP-L-Fucose Synthase | GDP-4-dehydro-6-deoxy-alpha-D-mannose(2-) + proton + Nicotinamide adenine dinucleotide phosphate - reduced -> GDP-L-fucose(2-) + Nicotinamide adenine dinucleotide phosphate | cytosol | 1.1.1.271 | KEM_RS0120075 | -
Alpha-galactosidase (EC 3.2.1.22) | Water + mannotriose (beta-1,4) <-> D-Galactose + Melibiose | cytosol | 3.2.1.22 | KEM_RS0103650 | -
L-rhamnose isomerase | L-Rhamnose <-> L-Rhamnulose | cytosol | 5.3.1.14 | KEM_RS0119790 | -
rhamnulokinase | ATP + L-Rhamnulose -> ADP + proton + L-Rhamnulose 1-phosphate | cytosol | 2.7.1.5 | KEM_RS0119795 | -
xylose isomerase | D-glucose <-> D-Fructose | cytosol | 5.3.1.5 | KEM_RS0118205 | -
Hexokinase (D-Fructose:ATP) | ATP + D-Fructose -> ADP + D-Fructose 6-phosphate + proton | cytosol | 2.7.1.1, 2.7.1.4 | - | -

Genes: KEM_RS0112360, KEM_RS0111700, KEM_RS0111705, KEM_RS0111690, KEM_RS0120075, KEM_RS0120070, KEM_RS0101745, KEM_RS0120090, KEM_RS0116680, KEM_RS0103650, KEM_RS0120095, KEM_RS0119790, KEM_RS0119795, KEM_RS0119785, KEM_RS0111220, KEM_RS0118205